# Nucleotide excision repair - Microbacterium sp. PAMC 28756
KEGG pathway mip03420
Organism: Microbacterium sp. PAMC 28756 (Prokaryotes > Bacteria > Actinomycetota > Microbacterium)
The steps and any description are KEGG's general ones. This genome's genes are matched to them by orthology.
Class: Genetic Information Processing > Replication and repair

Genes
* AXH82_11655: transcription-repair coupling factor [K03723; EC 5.6.2.4]
* AXH82_16520: ABC-ATPase UvrA [K03701]
* AXH82_16565: excinuclease ABC subunit B [K03702]
* AXH82_16515: excinuclease ABC subunit C [K03703]
* AXH82_10910: ATP-dependent DNA helicase PcrA [K03657; EC 5.6.2.4]
* AXH82_12295: ATP-dependent DNA helicase [K03657; EC 5.6.2.4]
* AXH82_12310: ATP-dependent DNA helicase [K03657; EC 5.6.2.4]
* AXH82_14835: DNA polymerase I [K02335; EC 2.7.7.7]
* AXH82_14350: DNA ligase (NAD(+)) LigA [K01972; EC 6.5.1.2]
* AXH82_01495: helicase [K10843; EC 5.6.2.4]
